Glycolysis / Gluconeogenesis in Limosilactobacillus fermentum
Subsystem of Lactobacillus fermentum NB-22 (Tjmoutinho/Lactobacillus), a genome-scale metabolic model of Limosilactobacillus fermentum. It holds 20 reactions and 31 genes.
The model file names no subsystems; reactions are grouped by the subsystem or pathway that their identifiers have in BiGG, VMH, KEGG or MetaCyc, so a group may be only a fragment of its pathway.

reaction | equation | compartment | EC | gene rule | PMID
ITP:oxaloacetate carboxy-lyase (adding ITP; phosphoenolpyruvate-forming) | Oxaloacetate + ITP <-> CO2 + Phosphoenolpyruvate + IDP | cytosol | 4.1.1.32 | 1408443_._3_._peg_._1753 | -
ATP:pyruvate 2-O-phosphotransferase | ATP + Pyruvate <-> ADP + Phosphoenolpyruvate + H+ | cytosol | 2.7.1.40 | 1408443_._3_._peg_._1339 | -
2-phospho-D-glycerate hydro-lyase (phosphoenolpyruvate-forming) | 2-Phospho-D-glycerate <-> H2O + Phosphoenolpyruvate | cytosol | 4.2.1.11 | 1408443_._3_._peg_._99 or 1408443_._3_._peg_._571 | -
Salicin 6-phosphate glucohydrolase | H2O + Salicin-6P -> beta-D-Glucose 6-phosphate + Saligenin | cytosol | 3.2.1.86 | 1408443_._3_._peg_._991 or 1408443_._3_._peg_._991 | -
beta-D-Glucose 6-phosphate ketol-isomerase | beta-D-Glucose 6-phosphate <-> D-fructose-6-phosphate | cytosol | 5.3.1.9 | 1408443_._3_._peg_._105 | -
ATP:beta-D-glucose 6-phosphotransferase | ATP + beta-D-Glucose <-> ADP + H+ + beta-D-Glucose 6-phosphate | cytosol | 2.7.1.1, 2.7.1.2 | 1408443_._3_._peg_._1679 | -
alpha-D-Glucose 6-phosphate ketol-isomerase | D-glucose-6-phosphate <-> beta-D-Glucose 6-phosphate | cytosol | 5.1.3.15, 5.3.1.9 | 1408443_._3_._peg_._105 | -
D-Glyceraldehyde-3-phosphate:NAD+ oxidoreductase(phosphorylating) | NAD + Phosphate + Glyceraldehyde3-phosphate <-> NADH + H+ + 1,3-Bisphospho-D-glycerate | cytosol | 1.2.1.12, 1.2.1.59 | 1408443_._3_._peg_._102 | -
ATP:3-phospho-D-glycerate 1-phosphotransferase | ATP + 3-Phosphoglycerate <-> ADP + 1,3-Bisphospho-D-glycerate | cytosol | 2.7.2.3 | 1408443_._3_._peg_._101 | -
GTP:oxaloacetate carboxy-lyase (adding GTP;phosphoenolpyruvate-forming) | Oxaloacetate + GTP -> CO2 + GDP + Phosphoenolpyruvate | cytosol | 4.1.1.32 | 1408443_._3_._peg_._1753 | -
(S)-Lactate:NAD+ oxidoreductase | NAD + L-Lactate <-> NADH + Pyruvate + H+ | cytosol | 1.1.1.27 | (1408443_._3_._peg_._1127 or 1408443_._3_._peg_._1473 or 1408443_._3_._peg_._1715 or 1408443_._3_._peg_._1866 or 1408443_._3_._peg_._711) or (1408443_._3_._peg_._1127 or 1408443_._3_._peg_._1473 or 1408443_._3_._peg_._1715 or 1408443_._3_._peg_._1866 or 1408443_._3_._peg_._711) | -
pyruvate:thiamin diphosphate acetaldehydetransferase (decarboxylating) | Pyruvate + TPP + H+ -> CO2 + 2-Hydroxyethyl-ThPP | cytosol | 1.2.4.1, 2.2.1.6, 4.1.1.1 | 1408443_._3_._peg_._638 or (1408443_._3_._peg_._738 and 1408443_._3_._peg_._739) | -
2-(alpha-Hydroxyethyl)thiamine diphosphate:lipoamide | Lipoamide + 2-Hydroxyethyl-ThPP <-> TPP + S-Acetyldihydrolipoamide | cytosol | 1.2.4.1 | 1408443_._3_._peg_._738 and 1408443_._3_._peg_._739 | -
acetyl-CoA:enzyme N6-(dihydrolipoyl)lysine S-acetyltransferase | Acetyl-CoA + Dihydrolipoamide <-> CoA + S-Acetyldihydrolipoamide | cytosol | 2.3.1.12 | 1408443_._3_._peg_._740 | -
D-glyceraldehyde-3-phosphate aldose-ketose-isomerase | Glyceraldehyde3-phosphate <-> Glycerone-phosphate | cytosol | 5.3.1.1 | 1408443_._3_._peg_._100 or 1408443_._3_._peg_._195 | -
Arbutin 6-phosphate glucohydrolase | H2O + Arbutin-6P -> Quinol + beta-D-Glucose 6-phosphate | cytosol | 3.2.1.86 | 1408443_._3_._peg_._991 or 1408443_._3_._peg_._991 | -
2-Phospho-D-glycerate 2,3-phosphomutase | 2-Phospho-D-glycerate <-> 3-Phosphoglycerate | cytosol | 5.4.2.1, 5.4.2.11, 5.4.2.12 | 1408443_._3_._peg_._1140 or 1408443_._3_._peg_._474 or 1408443_._3_._peg_._498 | -
Ethanol:NAD+ oxidoreductase | NAD + Ethanol <-> NADH + H+ + Acetaldehyde | cytosol | 1.1.1.1, 1.1.1.71 | (1408443_._3_._peg_._1058 or 1408443_._3_._peg_._1724 or 1408443_._3_._peg_._1846 or 1408443_._3_._peg_._448 or 1408443_._3_._peg_._57) or (1408443_._3_._peg_._1058 or 1408443_._3_._peg_._1724 or 1408443_._3_._peg_._1846 or 1408443_._3_._peg_._448 or 1408443_._3_._peg_._57) | -
alpha-D-Glucose 1-phosphate 1,6-phosphomutase | Glucose-1-phosphate <-> D-glucose-6-phosphate | cytosol | 5.4.2.2, 5.4.2.5 | 1408443_._3_._peg_._713 or 1408443_._3_._peg_._306 | -
D-glucose 1-epimerase | D-Glucose <-> beta-D-Glucose | cytosol | 5.1.3.3 | 1408443_._3_._peg_._964 | -

Genes: 1408443_._3_._peg_._738, 1408443_._3_._peg_._739, 1408443_._3_._peg_._1753, 1408443_._3_._peg_._1339, 1408443_._3_._peg_._991, 1408443_._3_._peg_._102, 1408443_._3_._peg_._105, 1408443_._3_._peg_._1127, 1408443_._3_._peg_._1473, 1408443_._3_._peg_._1715, 1408443_._3_._peg_._1866, 1408443_._3_._peg_._711, 1408443_._3_._peg_._100, 1408443_._3_._peg_._195, 1408443_._3_._peg_._740, 1408443_._3_._peg_._1679, 1408443_._3_._peg_._101, 1408443_._3_._peg_._1140, 1408443_._3_._peg_._474, 1408443_._3_._peg_._498, 1408443_._3_._peg_._1058, 1408443_._3_._peg_._1724, 1408443_._3_._peg_._1846, 1408443_._3_._peg_._448, 1408443_._3_._peg_._57, 1408443_._3_._peg_._638, 1408443_._3_._peg_._99, 1408443_._3_._peg_._571, 1408443_._3_._peg_._713, 1408443_._3_._peg_._306, 1408443_._3_._peg_._964